Cardiolipin Biosynthesis CL(i-14:0/i-16:0/i-16:0/i-22:0) (SMP0063151, PW064110)

Organism: Homo sapiens
Category: Disease

Summary
Cardiolipin (CL) is an important component of the inner mitochondrial membrane where it constitutes about 20% of the total lipid composition. It is essential for the optimal function of numerous enzymes that are involved in mitochondrial energy metabolism. (Wikipedia) Cardiolipin biosynthesis occurs mainly in the mitochondria, but there also exists an alternative synthesis route for CDP-diacylglycerol that takes place in the endoplasmic reticulum. This second route may supplement this pathway. All membrane-localized enzymes are coloured dark green in the image. First, dihydroxyacetone phosphate (or glycerone phosphate) from glycolysis is used by the cytosolic enzyme glycerol-3-phosphate dehydrogenase [NAD(+)] to synthesize sn-glycerol 3-phosphate. Second, the mitochondrial outer membrane enzyme glycerol-3-phosphate acyltransferase esterifies an acyl-group to the sn-1 position of sn-glycerol 3-phosphate to form 1-acyl-sn-glycerol 3-phosphate (lysophosphatidic acid or LPA). Third, the enzyme 1-acyl-sn-glycerol-3-phosphate acyltransferase converts LPA into phosphatidic acid (PA or 1,2-diacyl-sn-glycerol 3-phosphate) by esterifying an acyl-group to the sn-2 position of the glycerol backbone. PA is then transferred to the inner mitochondrial membrane to continue cardiolipin synthesis. Fourth, magnesium-dependent phosphatidate cytidylyltransferase catalyzes the conversion of PA into CDP-diacylglycerol. Fifth, CDP-diacylglycerol--glycerol-3-phosphate 3-phosphatidyltransferase synthesizes phosphatidylglycerophosphate (PGP). Sixth, phosphatidylglycerophosphatase and protein-tyrosine phosphatase dephosphorylates PGP to form phosphatidylglycerol (PG). Last, cardiolipin synthase catalyzes the synthesis of cardiolipin by transferring a phosphatidyl group from a second CDP-diacylglycerol to PG. It requires a divalent metal cation cofactor. Newly synthesized cardiolipins undergo remodeling, a process carried out by the enzyme tafazzin. A mutated tafazzin gene disrupts this post-synthetic remodeling and causes Barth syndrome (BTHS), an X-linked human disease (PMID: 16973164). BTHS patients seem to lack acyl specificity and consequently, many potential cardiolipin species can exist (PMID: 16226238).

Reactions and transport
1. NADH + Dihydroxyacetone phosphate + Hydrogen Ion => NAD + Glycerol 3-phosphate; catalysed by Glycerol-3-phosphate dehydrogenase [NAD(+)], cytoplasmic (GPD1)
2. Isotetradecanoyl-CoA + Glycerol 3-phosphate => Coenzyme A + LPA(i-14:0/0:0); catalysed by Glycerol-3-phosphate acyltransferase 1, mitochondrial (GPAM)
3. LPA(i-14:0/0:0) + Isohexadecanoyl-CoA => Coenzyme A + PA(i-14:0/i-16:0); catalysed by 1-acyl-sn-glycerol-3-phosphate acyltransferase epsilon (AGPAT5)
4. Cytidine triphosphate + PA(i-14:0/i-16:0) => CDP-DG(i-14:0/i-16:0) + Pyrophosphate; catalysed by Phosphatidate cytidylyltransferase 2 (CDS2); EC 2.7.7.41
5. CDP-DG(i-14:0/i-16:0) + Glycerol 3-phosphate => Cytidine monophosphate + PGP(i-14:0/i-16:0); catalysed by CDP-diacylglycerol--glycerol-3-phosphate 3-phosphatidyltransferase, mitochondrial (PGS1); EC 2.7.8.5
6. Water + PGP(i-14:0/i-16:0) => PG(i-14:0/i-16:0) + Phosphate; catalysed by Phosphatidylglycerophosphatase and protein-tyrosine phosphatase 1 (PTPMT1)
7. CDP-DG(i-16:0/i-22:0) + PG(i-14:0/i-16:0) => Cytidine monophosphate + CL(i-14:0/i-16:0/i-16:0/i-22:0); catalysed by Cardiolipin synthase (CRLS1)

Linked pathways
Glycolysis via Dihydroxyacetone phosphate

Proteins
Phosphatidate cytidylyltransferase 2 (CDS2, O95674); Cardiolipin synthase (CRLS1, Q9UJA2); CDP-diacylglycerol--glycerol-3-phosphate 3-phosphatidyltransferase, mitochondrial (PGS1, Q32NB8); Glycerol-3-phosphate acyltransferase 1, mitochondrial (GPAM, Q9HCL2); Glycerol-3-phosphate dehydrogenase [NAD(+)], cytoplasmic (GPD1, P21695); Phosphatidylglycerophosphatase and protein-tyrosine phosphatase 1 (PTPMT1, Q8WUK0); 1-acyl-sn-glycerol-3-phosphate acyltransferase epsilon (AGPAT5, Q9NUQ2)

Metabolites
CDP-DG(i-14:0/i-16:0); CDP-DG(i-16:0/i-22:0); CL(i-14:0/i-16:0/i-16:0/i-22:0); Coenzyme A; Cytidine monophosphate; Cytidine triphosphate; Dihydroxyacetone phosphate; Glycerol 3-phosphate; Hydrogen Ion; Isohexadecanoyl-CoA; Isotetradecanoyl-CoA; LPA(i-14:0/0:0); NAD; NADH; PA(i-14:0/i-16:0); PG(i-14:0/i-16:0); PGP(i-14:0/i-16:0); Phosphate; Pyrophosphate; Water

References
PMID 16678169, PMID 21173190, PMID 22409430, PMID 18238778, PMID 16460752, PMID 24549054, PMID 7772607, PMID 14702039, PMID 17974005